MetaCyc:L-tryptophan biosynthesis in an organism or community that the file does not name
Subsystem of Model Exported from COBRA Toolbox (emilpaulitz/PCM), a genome-scale metabolic model of an organism or community that the file does not name. It holds 6 reactions and 11 genes.

1. Chorismate pyruvate-lyase (amino-accepting), EC 4.1.3.27
   Glutamine + Chorismate -> Pyruvate + Glutamate + H+, proton + Anthranilate  (chloroplast)
   Genes: (ATSah_0_2G30050 and ATSah_0_5G14450 and ATSah_0_5G56110) or (ATSah_0_2G30050 and ATSah_0_5G56110 and At3g55870)
   Rhea 21732, 21733; KEGG R00986; MetaNetX MNXR95843
   Note: GPR curated from Uniprot stating that this enzyme is aheterotetramer, and a phylogenetic tree from an MSA of allgenes from KEGG associated to this reaction to find out whichof the genes not manually curated in Uniprot is an isoform ofwhich manually curated subunit.

2. (1S,2R)-1-C-(indol-3-yl)glycerol 3-phosphate D-glyceraldehyde-3-phosphate-lyase, EC 4.2.1.20, 4.1.2.8
   Indoleglycerol phosphate <-> 2 H+, proton + Glyceraldehyde 3-phosphate + Indole  (chloroplast)
   Genes: (ATSah_0_3G49870 and ATSah_0_4G35390) or (ATSah_0_3G49870 and ATSah_0_5G53130)
   Rhea 14081, 14082; KEGG R02340; MetaNetX MNXR151536

3. N-(5-Phospho-beta-D-ribosyl)anthranilate ketol-isomerase, EC 5.3.1.24
   3 H+, proton + N-(5-Phospho-D-ribosyl)anthranilate -> 1-(2-Carboxyphenylamino)-1-deoxy-D-ribulose 5-phosphate  (chloroplast)
   Genes: ATSah_0_1G16580 or ATSah_0_1G36200 or ATSah_0_5G14330
   Rhea 21540, 21541; KEGG R03509; MetaNetX MNXR103156

4. 1-(2-Carboxyphenylamino)-1-deoxy-D-ribulose-5-phosphate carboxy-lyase(cyclizing), EC 4.1.1.48
   1-(2-Carboxyphenylamino)-1-deoxy-D-ribulose 5-phosphate -> H2O, water + CO2, carbon dioxide + Indoleglycerol phosphate  (chloroplast)
   Rhea 23476, 23477; KEGG R03508; MetaNetX MNXR145290

5. L-serine hydro-lyase (adding indole; L-tryptophan-forming), EC 4.2.1.20
   Serine + Indole -> H2O, water + L-Tryptophan  (chloroplast)
   Genes: (ATSah_0_3G49870 and ATSah_0_4G35390) or (ATSah_0_3G49870 and ATSah_0_5G53130)
   Rhea 26434, 26435; KEGG R00674; MetaNetX MNXR146597

6. N-(5-Phospho-D-ribosyl)anthranilate:pyrophosphate phosphoribosyl-transferase, EC 2.4.2.18
   Diphosphate, Pyrophosphate + N-(5-Phospho-D-ribosyl)anthranilate <-> Anthranilate + 5-Phosphoribosyl 1-pyrophosphate  (chloroplast)
   Genes: ATSah_0_5G25560
   Rhea 11768, 11769; KEGG R01073; MetaNetX MNXR190678

Genes: ATSah_0_3G49870, ATSah_0_4G35390, ATSah_0_5G53130, ATSah_0_2G30050, ATSah_0_5G14450, ATSah_0_5G56110, At3g55870, ATSah_0_5G25560, ATSah_0_1G16580, ATSah_0_1G36200, ATSah_0_5G14330